AGORA2 Staphylococcus aureus M0328: Nucleotide salvage pathway
Organism: Staphylococcus aureus M0328
4 reactions and 4 genes.

reaction | equation | compartment | EC | gene rule | PMID
ADPT: Adenine Phosphoribosyltransferase | Adenine + 5-Phospho-alpha-D-ribose 1-diphosphate → AMP + Diphosphate | cytosol | 2.4.2.7, 2.4.2.8 | SYG_RS09940 | -
GUAPRT: Guanine Phosphoribosyltransferase | Guanine + 5-Phospho-alpha-D-ribose 1-diphosphate → GMP + Diphosphate | cytosol | 2.4.2.22, 2.4.2.7, 2.4.2.8 | SYG_RS17640 | -
HXPRT: Hypoxanthine Phosphoribosyltransferase (Hypoxanthine) | Hypoxanthine + 5-Phospho-alpha-D-ribose 1-diphosphate → IMP + Diphosphate | cytosol | 2.4.2.8 | SYG_RS17640 | -
UPPRT: uracil phosphoribosyltransferase | 5-Phospho-alpha-D-ribose 1-diphosphate + uracil → Diphosphate + UMP | cytosol | 2.4.2.9 | SYG_RS07485 and (SYG_RS07485 or SYG_RS12320) | -